# Cardiolipin Biosynthesis CL(20:4(5Z,8Z,11Z,14Z)/20:4(5Z,8Z,11Z,14Z)/20:2(11Z,14Z)/20:4(5Z,8Z,11Z,14Z)) (SMP0250604)

Organism: Homo sapiens
Category: Metabolite Pathway / Metabolic

## Description
Cardiolipin (CL) is an important component of the inner mitochondrial membrane where it constitutes about 20% of the total lipid composition. It is essential for the optimal function of numerous enzymes that are involved in mitochondrial energy metabolism (Wikipedia). Cardiolipin biosynthesis occurs mainly in the mitochondria, but there also exists an alternative synthesis route for CDP-diacylglycerol that takes place in the endoplasmic reticulum. This second route may supplement this pathway. All membrane-localized enzymes are coloured dark green in the image. First, dihydroxyacetone phosphate (or glycerone phosphate) from glycolysis is used by the cytosolic enzyme glycerol-3-phosphate dehydrogenase [NAD(+)] to synthesize sn-glycerol 3-phosphate. Second, the mitochondrial outer membrane enzyme glycerol-3-phosphate acyltransferase esterifies an acyl-group to the sn-1 position of sn-glycerol 3-phosphate to form 1-acyl-sn-glycerol 3-phosphate (lysophosphatidic acid or LPA). Third, the enzyme 1-acyl-sn-glycerol-3-phosphate acyltransferase converts LPA into phosphatidic acid (PA or 1,2-diacyl-sn-glycerol 3-phosphate) by esterifying an acyl-group to the sn-2 position of the glycerol backbone. PA is then transferred to the inner mitochondrial membrane to continue cardiolipin synthesis. Fourth, magnesium-dependent phosphatidate cytidylyltransferase catalyzes the conversion of PA into CDP-diacylglycerol. Fifth, CDP-diacylglycerol--glycerol-3-phosphate 3-phosphatidyltransferase synthesizes phosphatidylglycerophosphate (PGP). Sixth, phosphatidylglycerophosphatase and protein-tyrosine phosphatase dephosphorylates PGP to form phosphatidylglycerol (PG). Last, cardiolipin synthase catalyzes the synthesis of cardiolipin by transferring a phosphatidyl group from a second CDP-diacylglycerol to PG. It requires a divalent metal cation cofactor.

## Reactions among these elements
1. Dihydroxyacetone phosphate + NADH => Glycerol 3-phosphate + NAD; catalyst: Glycerol-3-phosphate dehydrogenase [NAD(+)], cytoplasmic (GPD1)
2. Arachidonyl-CoA + Glycerol 3-phosphate => Coenzyme A + LysoPA(20:4(5Z,8Z,11Z,14Z)/0:0); catalyst: Glycerol-3-phosphate acyltransferase (GPAM)
3. LysoPA(20:4(5Z,8Z,11Z,14Z)/0:0) + Arachidonyl-CoA => PA(20:4(5Z,8Z,11Z,14Z)/20:4(5Z,8Z,11Z,14Z)) + Coenzyme A; catalyst: 1-Acyl-sn-glycerol-3-phosphate acyltransferase epsilon (AGPAT5)
4. Cytidine triphosphate + PA(20:4(5Z,8Z,11Z,14Z)/20:4(5Z,8Z,11Z,14Z)) => Pyrophosphate + CDP-DG(20:4(5Z,8Z,11Z,14Z)/20:4(5Z,8Z,11Z,14Z)); catalyst: Phosphatidate cytidylyltransferase 2 (CDS2)
5. CDP-DG(20:4(5Z,8Z,11Z,14Z)/20:4(5Z,8Z,11Z,14Z)) + Glycerol 3-phosphate => PGP(20:4(5Z,8Z,11Z,14Z)/20:4(5Z,8Z,11Z,14Z)) + Cytidine monophosphate; catalyst: CDP-diacylglycerol--glycerol-3-phosphate 3-phosphatidyltransferase, mitochondrial (PGS1)

## Proteins
Glycerol-3-phosphate dehydrogenase [NAD(+)], cytoplasmic (GPD1, P21695); 1-Acyl-sn-glycerol-3-phosphate acyltransferase epsilon (AGPAT5, Q9NUQ2); Phosphatidate cytidylyltransferase 2 (CDS2, O95674); CDP-diacylglycerol--glycerol-3-phosphate 3-phosphatidyltransferase, mitochondrial (PGS1, Q32NB8); Phosphatidylglycerophosphatase and protein-tyrosine phosphatase 1 (PTPMT1, Q8WUK0); Cardiolipin synthase (CRLS1, Q9UJA2); Glycerol-3-phosphate acyltransferase

## Genes in the diagram
GPAM

## Metabolites
Arachidonyl-CoA; CDP-DG(20:4(5Z,8Z,11Z,14Z)/20:4(5Z,8Z,11Z,14Z)); Coenzyme A; Cytidine monophosphate; Cytidine triphosphate; Dihydroxyacetone phosphate; Glycerol 3-phosphate; Hydrogen Ion; LysoPA(20:4(5Z,8Z,11Z,14Z)/0:0); NAD; NADH; PA(20:4(5Z,8Z,11Z,14Z)/20:4(5Z,8Z,11Z,14Z)); PG(16:0/16:0); PGP(20:4(5Z,8Z,11Z,14Z)/20:4(5Z,8Z,11Z,14Z)); Phosphate; Pyrophosphate; Water

## References
PMID 16678169, PMID 21173190, PMID 22409430, PMID 18238778, PMID 16460752, PMID 24549054, PMID 7772607, PMID 14702039, PMID 17974005